One subsystem of SRR9206208.asm1 (Gibbons-Lab/2021_microbiome_course_data), a genome-scale metabolic model of an organism or community that the file does not name: 14 reactions and 8 genes.
The model file names no subsystems; reactions are grouped by the subsystem or pathway that their identifiers have in BiGG, VMH, KEGG or MetaCyc, so a group may be only a fragment of its pathway.

1. Ampicilin  transport out via proton antiport TtgABC system  cytoplasmexternal
   Ampicillin [cytosol] + H+ [periplasm] => Ampicillin [extracellular space] + H+ [cytosol]
   Genes: k141_48_397 or (k141_20_88 and k141_76_26 and k141_76_27)

2. Ampicilin  transport out via proton antiport TtgABC system  periplasmexternal
   Ampicillin [periplasm] + H+ [periplasm] => Ampicillin [extracellular space] + H+ [cytosol]
   Genes: k141_48_397 or (k141_20_88 and k141_76_26 and k141_76_27)

3. Chloramphenicol extrusion
   Chloramphenicol [cytosol] + H+ [periplasm] => Chloramphenicol [extracellular space] + H+ [cytosol]
   Genes: k141_48_397 or (k141_20_88 and k141_76_26 and k141_76_27)

4. Formaldehyde extrusion pump
   Formaldehyde [cytosol] + H+ [periplasm] => Formaldehyde [extracellular space] + H+ [cytosol]
   Genes: k141_72_106 and k141_72_107 and k141_72_108

5. Formaldehyde extrusion  pp
   Formaldehyde [cytosol] + H+ [periplasm] => Formaldehyde [periplasm] + H+ [cytosol]
   Genes: k141_19_168

6. Indole transport out via proton antiport  cytosolexternal
   H+ [periplasm] + Indole [cytosol] => H+ [cytosol] + Indole [extracellular space]
   Genes: k141_48_397 or (k141_20_88 and k141_76_26 and k141_76_27)

7. Indole transport out via proton antiport  periplasmexternal
   H+ [periplasm] + Indole [periplasm] => H+ [cytosol] + Indole [extracellular space]
   Genes: k141_48_397 or (k141_20_88 and k141_76_26 and k141_76_27)

8. M xylene  transport out via proton antiport  cytosolexternal
   H+ [periplasm] + M-Xylene [cytosol] => H+ [cytosol] + M-Xylene [extracellular space]
   Genes: k141_48_397 or (k141_20_88 and k141_76_26 and k141_76_27)

9. M xylene transport out via proton antiport  periplasmexternal
   H+ [periplasm] + M-Xylene [periplasm] => H+ [cytosol] + M-Xylene [extracellular space]
   Genes: k141_48_397 or (k141_20_88 and k141_76_26 and k141_76_27)

10. P xylene  transport out via proton antiport  cytosolexternal
   H+ [periplasm] + P-methyltoluene [cytosol] => H+ [cytosol] + P-methyltoluene [extracellular space]
   Genes: k141_48_397 or (k141_20_88 and k141_76_26 and k141_76_27)

11. P xylene transport out via proton antiport  periplasmexternal
   H+ [periplasm] + P-methyltoluene [periplasm] => H+ [cytosol] + P-methyltoluene [extracellular space]
   Genes: k141_48_397 or (k141_20_88 and k141_76_26 and k141_76_27)

12. Toluene  transport out via proton antiport  cytosolexternal
   H+ [periplasm] + Toluene [cytosol] => H+ [cytosol] + Toluene [extracellular space]
   Genes: k141_48_397 or (k141_20_88 and k141_76_26 and k141_76_27)

13. Toluene transport out via proton antiport  periplasmexternal
   H+ [periplasm] + Toluene [periplasm] => H+ [cytosol] + Toluene [extracellular space]
   Genes: k141_48_397 or (k141_20_88 and k141_76_26 and k141_76_27)

14. Tetracycline transport via TtgABC  system
   H+ [periplasm] + Tetracycline [cytosol] => H+ [cytosol] + Tetracycline [extracellular space]
   Genes: k141_48_397 or (k141_20_88 and k141_76_26 and k141_76_27)

Genes: k141_48_397, k141_20_88, k141_76_26, k141_76_27, k141_72_106, k141_72_107, k141_72_108, k141_19_168

Subsystem: Transport, solvent extrusion